One subsystem of AGORA2 Escherichia coli E2348 69, a genome-scale metabolic model of Escherichia coli E2348 69, version 2.01: 13 reactions and 13 genes.

1. 1-Phosphatidyl-1D-Myo-Inositol-3, 4-Bisphosphate 4-Phosphohydrolase, EC 3.1.3.66
   H2O + 1-phosphatidyl-1D-myo-inositol 3,4-bisphosphate(5-) → 1-phosphatidyl-1D-myo-inositol 3-phosphate(3-) + phosphate  (cytosol)
   Genes: L890_RS15690

2. Phosphatidylinositol-3, 4, 5-Trisphosphate 3-Phosphatase, EC 3.1.3.67
   H2O + 1-phosphatidyl-1D-myo-inositol 3,4-bisphosphate(5-) → 1-phosphatidyl-1D-myo-inositol 4-phosphate(3-) + phosphate  (cytosol)
   Genes: WP_000106817.1

3. ATP:1-phosphatidyl-1D-myo-inositol-4-phosphate 5-phosphotransferase
   ATP + 1-phosphatidyl-1D-myo-inositol 4-phosphate(3-) ⇌ ADP + H+ + phosphatidylinositol 4,5-bisphosphate  (cytosol)
   Genes: WP_000818618.1 or WP_000193393.1

4. Phosphatidylinositol-3,4,5-trisphosphate 3-phosphohydrolase
   H2O + 1-phosphatidyl-1D-myo-inositol 3,4,5-trisphosphate(7-) ⇌ phosphatidylinositol 4,5-bisphosphate + phosphate  (cytosol)
   Genes: WP_000491487.1

5. Inositol-1, 3-Bisphosphate 3-Phosphatase, EC 3.1.3.64
   H2O + 1D-myo-Inositol 1,3-bisphosphate → 1D-myo-inositol 1-phosphate(2-) + phosphate  (cytosol)
   Genes: WP_000106817.1

6. Myo-Inositol 1-Phosphatase, EC 3.1.3.25
   H2O + 1D-myo-inositol 1-phosphate(2-) → myo-inositol + phosphate  (cytosol)
   Genes: L890_RS02170

7. Inositol-1, 4, 5-Trisphosphate 3-Kinase
   ATP + 1D-myo-inositol 1,4,5-trisphosphate(6-) → ADP + H+ + 1D-myo-inositol 1,3,4,5-tetrakisphosphate(8-)  (cytosol)
   Genes: WP_000570553.1 or L890_RS05200

8. Inositol-1, 3, 4, 5-Trisphosphate 5-Phosphatase
   H2O + 1D-myo-inositol 1,3,4,5-tetrakisphosphate(8-) → 1D-myo-inositol 1,3,4-trisphosphate(6-) + phosphate  (cytosol)
   Genes: WP_000589407.1

9. Inositol-1, 4, 5-Trisphosphate 5-Phosphatase
   H2O + 1D-myo-inositol 1,4,5-trisphosphate(6-) → (1R,2R,3R,4R,5R,6S)-2,3,5,6-tetrahydroxy-4-(phosphonatooxy)cyclohexyl phosphate + phosphate  (cytosol)
   Genes: WP_000589407.1

10. Inositol-3, 4-Bisphosphate 4-Phosphatase, EC 3.1.3.66
   H2O + 1D-myo-Inositol 3,4-bisphosphate → 1D-myo-inositol 3-phosphate(2-) + phosphate  (cytosol)
   Genes: L890_RS15690

11. Myo-Inositol 3-Phosphatase, EC 3.1.3.25
   H2O + 1D-myo-inositol 3-phosphate(2-) → myo-inositol + phosphate  (cytosol)
   Genes: L890_RS02170

12. Myo-Inositol 4-Phosphatase, EC 3.1.3.25
   H2O + 1D-myo-inositol 4-phosphate(2-) → myo-inositol + phosphate  (cytosol)
   Genes: L890_RS02170

13. myo-Inositol-hexakisphosphate 6-phosphohydrolase
   H2O + myo-inositol hexakisphosphate(12-) ⇌ myo-inositol 1,3,4,5,6-pentakisphosphate(10-) + phosphate  (cytosol)
   Genes: WP_001132956.1 or L890_RS26450 or WP_071791932.1 or L890_RS14895

Subsystem: Inositol phosphate metabolism